Fatty acid synthesis in Staphylococcus aureus M0075
Subsystem of AGORA2 Staphylococcus aureus M0075, a genome-scale metabolic model of Staphylococcus aureus M0075, version 2.01. It holds 124 reactions and 11 genes.

1. 2-methylpropionyl-ACPmalonyl-[acyl-carrier-protein] C-acyltransferase (decarboxylating), EC 2.3.1.41
   2-methylpropionyl-ACP,isobutyryl-ACP + H+ + Malonyl-[acyl-carrier protein] → 4-methyl-3-oxo-pentanoyl-ACP + acyl carrier protein + CO2  (cytosol)
   Genes: I889_RS04400 and I889_RS04405

2. 4-methyl-3-oxo-pentanoyl-ACPNADP+ oxidoreductase, EC 1.1.1.100
   4-methyl-3-oxo-pentanoyl-ACP + H+ + NADPH ⇌ 4-methyl-3-hydroxy-pentanoyl-ACP + NADP+  (cytosol)
   Genes: I889_RS05630

3. 3-methylbutanoyl-ACPmalonyl-[acyl-carrier-protein] C-acyltransferase (decarboxylating), EC 2.3.1.41
   3-methylbutanoyl-ACP,isovaleryl-ACP + H+ + Malonyl-[acyl-carrier protein] → 5-methyl-3-oxo-hexanoyl-ACP + acyl carrier protein + CO2  (cytosol)
   Genes: I889_RS04405 and I889_RS04400

4. 5-methyl-3-oxo-hexanoyl-ACPNADP+ oxidoreductase, EC 1.1.1.100
   5-methyl-3-oxo-hexanoyl-ACP + H+ + NADPH ⇌ 5-methyl-3-hydroxy-hexanoyl-ACP + NADP+  (cytosol)
   Genes: I889_RS05630

5. 5-methyl-3-hydroxy-hexanoyl-ACP hydro-lyase, EC 4.2.1.59
   5-methyl-3-hydroxy-hexanoyl-ACP → 5-methyl-trans-hex-2-enoyl-ACP + H2O  (cytosol)

6. 5-methyl-trans-hex-2-enoyl-ACPNAD+ oxidoreductase (A-specific), EC 1.3.1.9
   5-methyl-trans-hex-2-enoyl-ACP + H+ + NADH → 5-methyl-hexanoyl-ACP + NAD+  (cytosol)
   Genes: I889_RS04535

7. 5-methyl-hexanoyl-ACPmalonyl-[acyl-carrier-protein] C-acyltransferase (decarboxylating), EC 2.3.1.41
   5-methyl-hexanoyl-ACP + H+ + Malonyl-[acyl-carrier protein] → 7-methyl-3-oxo-octanoyl-ACP + acyl carrier protein + CO2  (cytosol)
   Genes: I889_RS04400 and I889_RS04405

8. 7-methyl-3-oxo-octanoyl-ACPNADP+ oxidoreductase, EC 1.1.1.100
   7-methyl-3-oxo-octanoyl-ACP + H+ + NADPH ⇌ 7-methyl-3-hydroxy-octanoyl-ACP + NADP+  (cytosol)
   Genes: I889_RS05630

9. 7-methyl-3-hydroxy-octanoyl-ACP hydro-lyase, EC 4.2.1.59
   7-methyl-3-hydroxy-octanoyl-ACP → 7-methyl-trans-oct-2-enoyl-ACP + H2O  (cytosol)

10. 7-methyl-trans-oct-2-enoyl-ACPNAD+ oxidoreductase (A-specific), EC 1.3.1.9
   7-methyl-trans-oct-2-enoyl-ACP + H+ + NADH → 7-methyl-octanoyl-ACP + NAD+  (cytosol)
   Genes: I889_RS04535

11. 7-methyl-octanoyl-ACPmalonyl-[acyl-carrier-protein] C-acyltransferase (decarboxylating), EC 2.3.1.41
   7-methyl-octanoyl-ACP + H+ + Malonyl-[acyl-carrier protein] → 9-methyl-3-oxo-decanoyl-ACP + acyl carrier protein + CO2  (cytosol)
   Genes: I889_RS04400 and I889_RS04405

12. 9-methyl-3-oxo-decanoyl-ACPNADP+ oxidoreductase, EC 1.1.1.100
   9-methyl-3-oxo-decanoyl-ACP + H+ + NADPH ⇌ 9-methyl-3-hydroxy-decanoyl-ACP + NADP+  (cytosol)
   Genes: I889_RS05630

13. 9-methyl-3-hydroxy-decanoyl-ACP hydro-lyase, EC 4.2.1.59
   9-methyl-3-hydroxy-decanoyl-ACP → 9-methyl-trans-dec-2-enoyl-ACP + H2O  (cytosol)

14. 9-methyl-trans-dec-2-enoyl-ACPNAD+ oxidoreductase (A-specific), EC 1.3.1.9
   9-methyl-trans-dec-2-enoyl-ACP + H+ + NADH → 9-methyl-decanoyl-ACP + NAD+  (cytosol)
   Genes: I889_RS04535

15. 9-methyl-decanoyl-ACPmalonyl-[acyl-carrier-protein] C-acyltransferase (decarboxylating), EC 2.3.1.41
   9-methyl-decanoyl-ACP + H+ + Malonyl-[acyl-carrier protein] → 11-methyl-3-oxo-dodecanoyl-ACP + acyl carrier protein + CO2  (cytosol)
   Genes: I889_RS04405 and I889_RS04400

16. 11-methyl-3-oxo-dodecanoyl-ACPNADP+ oxidoreductase, EC 1.1.1.100
   11-methyl-3-oxo-dodecanoyl-ACP + H+ + NADPH ⇌ 11-methyl-3-hydroxy-dodecanoyl-ACP + NADP+  (cytosol)
   Genes: I889_RS05630

17. 11-methyl-3-hydroxy-dodecanoyl-ACP hydro-lyase, EC 4.2.1.59
   11-methyl-3-hydroxy-dodecanoyl-ACP → 11-methyl-trans-dodec-2-enoyl-ACP + H2O  (cytosol)

18. 11-methyl-trans-dodec-2-enoyl-ACPNAD+ oxidoreductase (A-specific), EC 1.3.1.9
   11-methyl-trans-dodec-2-enoyl-ACP + H+ + NADH → 11-methyl-dodecanoyl-ACP + NAD+  (cytosol)
   Genes: I889_RS04535

19. 11-methyl-dodecanoyl-ACPmalonyl-[acyl-carrier-protein] C-acyltransferase (decarboxylating), EC 2.3.1.41
   11-methyl-dodecanoyl-ACP + H+ + Malonyl-[acyl-carrier protein] → 13-methyl-3-oxo-tetra-decanoyl-ACP + acyl carrier protein + CO2  (cytosol)
   Genes: I889_RS04400 and I889_RS04405

20. 13-methyl-3-oxo-tetra-decanoyl-ACPNADP+ oxidoreductase, EC 1.1.1.100
   13-methyl-3-oxo-tetra-decanoyl-ACP + H+ + NADPH ⇌ 13-methyl-3-hydroxy-tetra-decanoyl-ACP + NADP+  (cytosol)
   Genes: I889_RS05630

21. 13-methyl-3-hydroxy-tetra-decanoyl-ACP hydro-lyase, EC 4.2.1.59
   13-methyl-3-hydroxy-tetra-decanoyl-ACP → 13-methyl-trans-tetra-dec-2-enoyl-ACP + H2O  (cytosol)

22. 13-methyl-trans-tetra-dec-2-enoyl-ACPNAD+ oxidoreductase (A-specific), EC 1.3.1.9
   13-methyl-trans-tetra-dec-2-enoyl-ACP + H+ + NADH → 13-methyl-tetra-decanoyl-ACP + NAD+  (cytosol)
   Genes: I889_RS04535

23. 13-methyl-tetra-decanoyl-ACPmalonyl-[acyl-carrier-protein] C-acyltransferase (decarboxylating), EC 2.3.1.41
   13-methyl-tetra-decanoyl-ACP + H+ + Malonyl-[acyl-carrier protein] → 15-methyl-3-oxo-hexa-decanoyl-ACP + acyl carrier protein + CO2  (cytosol)
   Genes: I889_RS04400 and I889_RS04405

24. 15-methyl-3-oxo-hexa-decanoyl-ACPNADP+ oxidoreductase, EC 1.1.1.100
   15-methyl-3-oxo-hexa-decanoyl-ACP + H+ + NADPH ⇌ 15-methyl-3-hydroxy-hexa-decanoyl-ACP + NADP+  (cytosol)
   Genes: I889_RS05630

25. 15-methyl-3-hydroxy-hexa-decanoyl-ACP hydro-lyase, EC 4.2.1.59
   15-methyl-3-hydroxy-hexa-decanoyl-ACP → 15-methyl-trans-hexa-dec-2-enoyl-ACP + H2O  (cytosol)

26. 15-methyl-trans-hexa-dec-2-enoyl-ACPNAD+ oxidoreductase (A-specific), EC 1.3.1.9
   15-methyl-trans-hexa-dec-2-enoyl-ACP + H+ + NADH → 15-methyl-hexa-decanoyl-ACP + NAD+  (cytosol)
   Genes: I889_RS04535

27. 4-methyl-3-oxo-hexanoyl-ACPmalonyl-[acyl-carrier-protein] C-acyltransferase (decarboxylating), EC 2.3.1.41
   2-methylbutanoyl-ACP,2-methylbutyryl-ACP + H+ + Malonyl-[acyl-carrier protein] → 4-methyl-3-oxo-hexanoyl-ACP + acyl carrier protein + CO2  (cytosol)
   Genes: I889_RS04405 and I889_RS04400

28. 4-methyl-3-oxo-hexanoyl-ACPNADP+ oxidoreductase, EC 1.1.1.100
   4-methyl-3-oxo-hexanoyl-ACP + H+ + NADPH ⇌ 4-methyl-3-hydroxy-hexanoyl-ACP + NADP+  (cytosol)
   Genes: I889_RS05630

29. 4-methyl-3-hydroxy-hexanoyl-ACP hydro-lyase, EC 4.2.1.59
   4-methyl-3-hydroxy-hexanoyl-ACP → 4-methyl-trans-hex-2-enoyl-ACP + H2O  (cytosol)

30. 4-methyl-trans-hex-2-enoyl-ACPNAD+ oxidoreductase (A-specific), EC 1.3.1.9
   4-methyl-trans-hex-2-enoyl-ACP + H+ + NADH → 4-methyl-hexanoyl-ACP + NAD+  (cytosol)
   Genes: I889_RS04535

31. 4-methyl-hexanoyl-ACPmalonyl-[acyl-carrier-protein] C-acyltransferase (decarboxylating), EC 2.3.1.41
   4-methyl-hexanoyl-ACP + H+ + Malonyl-[acyl-carrier protein] → 6-methyl-3-oxo-octanoyl-ACP + acyl carrier protein + CO2  (cytosol)
   Genes: I889_RS04405 and I889_RS04400

32. 6-methyl-3-oxo-octanoyl-ACPNADP+ oxidoreductase, EC 1.1.1.100
   6-methyl-3-oxo-octanoyl-ACP + H+ + NADPH ⇌ 6-methyl-3-hydroxy-octanoyl-ACP + NADP+  (cytosol)
   Genes: I889_RS05630

33. 6-methyl-3-hydroxy-octanoyl-ACP hydro-lyase, EC 4.2.1.59
   6-methyl-3-hydroxy-octanoyl-ACP → 6-methyl-trans-oct-2-enoyl-ACP + H2O  (cytosol)

34. 6-methyl-trans-oct-2-enoyl-ACPNAD+ oxidoreductase (A-specific), EC 1.3.1.9
   6-methyl-trans-oct-2-enoyl-ACP + H+ + NADH → 6-methyl-octanoyl-ACP + NAD+  (cytosol)
   Genes: I889_RS04535

35. 6-methyl-octanoyl-ACPmalonyl-[acyl-carrier-protein] C-acyltransferase (decarboxylating), EC 2.3.1.41
   6-methyl-octanoyl-ACP + H+ + Malonyl-[acyl-carrier protein] → 8-methyl-3-oxo-decanoyl-ACP + acyl carrier protein + CO2  (cytosol)
   Genes: I889_RS04405 and I889_RS04400

36. 8-methyl-3-oxo-decanoyl-ACPNADP+ oxidoreductase, EC 1.1.1.100
   8-methyl-3-oxo-decanoyl-ACP + H+ + NADPH ⇌ 8-methyl-3-hydroxy-decanoyl-ACP + NADP+  (cytosol)
   Genes: I889_RS05630

37. 8-methyl-3-hydroxy-decanoyl-ACP hydro-lyase, EC 4.2.1.59
   8-methyl-3-hydroxy-decanoyl-ACP → 8-methyl-trans-dec-2-enoyl-ACP + H2O  (cytosol)

38. 8-methyl-trans-dec-2-enoyl-ACPNAD+ oxidoreductase (A-specific), EC 1.3.1.9
   8-methyl-trans-dec-2-enoyl-ACP + H+ + NADH → 8-methyl-decanoyl-ACP + NAD+  (cytosol)
   Genes: I889_RS04535

39. 8-methyl-decanoyl-ACPmalonyl-[acyl-carrier-protein] C-acyltransferase (decarboxylating), EC 2.3.1.41
   8-methyl-decanoyl-ACP + H+ + Malonyl-[acyl-carrier protein] → 10-methyl-3-oxo-dodecanoyl-ACP + acyl carrier protein + CO2  (cytosol)
   Genes: I889_RS04400 and I889_RS04405

40. 10-methyl-3-oxo-dodecanoyl-ACPNADP+ oxidoreductase, EC 1.1.1.100
   10-methyl-3-oxo-dodecanoyl-ACP + H+ + NADPH ⇌ 10-methyl-3-hydroxy-dodecanoyl-ACP + NADP+  (cytosol)
   Genes: I889_RS05630

41. 10-methyl-3-hydroxy-dodecanoyl-ACP hydro-lyase, EC 4.2.1.59
   10-methyl-3-hydroxy-dodecanoyl-ACP → 10-methyl-trans-dodec-2-enoyl-ACP + H2O  (cytosol)

42. 10-methyl-trans-dodec-2-enoyl-ACPNAD+ oxidoreductase (A-specific), EC 1.3.1.9
   10-methyl-trans-dodec-2-enoyl-ACP + H+ + NADH → 10-methyl-dodecanoyl-ACP + NAD+  (cytosol)
   Genes: I889_RS04535

43. 10-methyl-dodecanoyl-ACPmalonyl-[acyl-carrier-protein] C-acyltransferase (decarboxylating), EC 2.3.1.41
   10-methyl-dodecanoyl-ACP + H+ + Malonyl-[acyl-carrier protein] → 12-methyl-3-oxo-tetra-decanoyl-ACP + acyl carrier protein + CO2  (cytosol)
   Genes: I889_RS04405 and I889_RS04400

44. 12-methyl-3-oxo-tetra-decanoyl-ACPNADP+ oxidoreductase, EC 1.1.1.100
   12-methyl-3-oxo-tetra-decanoyl-ACP + H+ + NADPH ⇌ 12-methyl-3-hydroxy-tetra-decanoyl-ACP + NADP+  (cytosol)
   Genes: I889_RS05630

45. 12-methyl-3-hydroxy-tetra-decanoyl-ACP hydro-lyase, EC 4.2.1.59
   12-methyl-3-hydroxy-tetra-decanoyl-ACP → 12-methyl-trans-tetra-dec-2-enoyl-ACP + H2O  (cytosol)

46. 12-methyl-trans-tetra-dec-2-enoyl-ACPNAD+ oxidoreductase (A-specific), EC 1.3.1.9
   12-methyl-trans-tetra-dec-2-enoyl-ACP + H+ + NADH → 12-methyl-tetra-decanoyl-ACP + NAD+  (cytosol)
   Genes: I889_RS04535

47. 12-methyl-tetra-decanoyl-ACPmalonyl-[acyl-carrier-protein] C-acyltransferase (decarboxylating), EC 2.3.1.41
   12-methyl-tetra-decanoyl-ACP + H+ + Malonyl-[acyl-carrier protein] → 14-methyl-3-oxo-hexa-decanoyl-ACP + acyl carrier protein + CO2  (cytosol)
   Genes: I889_RS04400 and I889_RS04405

48. 14-methyl-3-oxo-hexa-decanoyl-ACPNADP+ oxidoreductase, EC 1.1.1.100
   14-methyl-3-oxo-hexa-decanoyl-ACP + H+ + NADPH ⇌ 14-methyl-3-hydroxy-hexa-decanoyl-ACP + NADP+  (cytosol)
   Genes: I889_RS05630

49. 14-methyl-3-hydroxy-hexa-decanoyl-ACP hydro-lyase, EC 4.2.1.59
   14-methyl-3-hydroxy-hexa-decanoyl-ACP → 14-methyl-trans-hexa-dec-2-enoyl-ACP + H2O  (cytosol)

50. 14-methyl-trans-hexa-dec-2-enoyl-ACPNAD+ oxidoreductase (A-specific), EC 1.3.1.9
   14-methyl-trans-hexa-dec-2-enoyl-ACP + H+ + NADH → 14-methyl-hexa-decanoyl-ACP + NAD+  (cytosol)
   Genes: I889_RS04535

51. acyl-CoA dehydrogenase (octanoyl-CoA), reversed, EC 1.3.8.7, 1.3.8.8
   H+ + NADH + trans-Oct-2-enoyl-CoA → NAD+ + Octanoyl-CoA (n-C8:0CoA)  (cytosol)
   Genes: I889_RS14110 or I889_RS11175

52. acyl-CoA dehydrogenase (decanoyl-CoA), reversed, EC 1.3.8.7, 1.3.8.8
   trans-Dec-2-enoyl-CoA + H+ + NADH → Decanoyl-CoA (n-C10:0CoA) + NAD+  (cytosol)
   Genes: I889_RS14110 or I889_RS11175

53. acyl-CoA dehydrogenase (dodecanoyl-CoA), reversed, EC 1.3.8.7, 1.3.8.8
   trans-Dodec-2-enoyl-CoA + H+ + NADH → Dodecanoyl-CoA (n-C12:0CoA) + NAD+  (cytosol)
   Genes: I889_RS11175 or I889_RS14110

54. acyl-CoA dehydrogenase (tetradecanoyl-CoA), reversed, EC 1.3.8.7, 1.3.8.8
   H+ + NADH + trans-Tetradec-2-enoyl-CoA → NAD+ + Tetradecanoyl-CoA (n-C14:0CoA)  (cytosol)
   Genes: I889_RS14110 or I889_RS11175

55. acyl-CoA dehydrogenase (hexadecanoyl-CoA), irreversible, EC 1.3.8.7, 1.3.8.8
   H+ + trans-Hexadec-2-enoyl-CoA + NADH → NAD+ + Palmitoyl-CoA (n-C16:0CoA)  (cytosol)
   Genes: I889_RS11175 or I889_RS14110

56. 10-methyl-trans-undec-2-enoyl-ACPNAD+ oxidoreductase (A-specific), EC 1.3.1.9
   10-methyl-trans-undec-2-enoyl-ACP + H+ + NADH → 10-methyl-undecanoyl-ACP + NAD+  (cytosol)
   Genes: I889_RS04535

57. 10-methyl-undecanoyl-ACPmalonyl-[acyl-carrier-protein] C-acyltransferase (decarboxylating), EC 2.3.1.41
   10-methyl-undecanoyl-ACP + H+ + Malonyl-[acyl-carrier protein] → 12-methyl-3-oxo-tridecanoyl-ACP + acyl carrier protein + CO2  (cytosol)
   Genes: I889_RS04405 and I889_RS04400

58. 12-methyl-3-oxo-tridecanoyl-ACPNADP+ oxidoreductase, EC 1.1.1.100
   12-methyl-3-oxo-tridecanoyl-ACP + H+ + NADPH ⇌ 12-methyl-3-hydroxy-tridecanoyl-ACP + NADP+  (cytosol)
   Genes: I889_RS05630

59. 12-methyl-trans-tridec-2-enoyl-ACPNAD+ oxidoreductase (A-specific), EC 1.3.1.9
   12-methyl-trans-tridec-2-enoyl-ACP + H+ + NADH → 12-methyl-tridecanoyl-ACP + NAD+  (cytosol)
   Genes: I889_RS04535

60. 12-methyl-tridecanoyl-ACPmalonyl-[acyl-carrier-protein] C-acyltransferase (decarboxylating), EC 2.3.1.41
   12-methyl-tridecanoyl-ACP + H+ + Malonyl-[acyl-carrier protein] → 14-methyl-3-oxo-pentadecanoyl-ACP + acyl carrier protein + CO2  (cytosol)
   Genes: I889_RS04405 and I889_RS04400

61. 14-methyl-3-oxo-pentadecanoyl-ACPNADP+ oxidoreductase, EC 1.1.1.100
   14-methyl-3-oxo-pentadecanoyl-ACP + H+ + NADPH ⇌ 14-methyl-3-hydroxy-pentadecanoyl-ACP + NADP+  (cytosol)
   Genes: I889_RS05630

62. 14-methyl-trans-pentadec-2-enoyl-ACPNAD+ oxidoreductase (A-specific), EC 1.3.1.9
   14-methyl-trans-pentadec-2-enoyl-ACP + H+ + NADH → 14-methyl-pentadecanoyl-ACP + NAD+  (cytosol)
   Genes: I889_RS04535

63. 4-methyl-trans-pent-2-enoyl-ACPNAD+ oxidoreductase (A-specific), EC 1.3.1.9
   4-methyl-trans-pent-2-enoyl-ACP + H+ + NADH → 4-methyl-pentanoyl-ACP + NAD+  (cytosol)
   Genes: I889_RS04535

64. 4-methyl-pentanoyl-ACPmalonyl-[acyl-carrier-protein] C-acyltransferase (decarboxylating), EC 2.3.1.41
   4-methyl-pentanoyl-ACP + H+ + Malonyl-[acyl-carrier protein] → 6-methyl-3-oxo-heptanoyl-ACP + acyl carrier protein + CO2  (cytosol)
   Genes: I889_RS04400 and I889_RS04405

65. 6-methyl-3-oxo-heptanoyl-ACPNADP+ oxidoreductase, EC 1.1.1.100
   6-methyl-3-oxo-heptanoyl-ACP + H+ + NADPH ⇌ 6-methyl-3-hydroxy-heptanoyl-ACP + NADP+  (cytosol)
   Genes: I889_RS05630

66. 6-methyl-trans-hept-2-enoyl-ACPNAD+ oxidoreductase (A-specific), EC 1.3.1.9
   6-methyl-trans-hept-2-enoyl-ACP + H+ + NADH → 6-methyl-heptanoyl-ACP + NAD+  (cytosol)
   Genes: I889_RS04535

67. 6-methyl-heptanoyl-ACPmalonyl-[acyl-carrier-protein] C-acyltransferase (decarboxylating), EC 2.3.1.41
   6-methyl-heptanoyl-ACP + H+ + Malonyl-[acyl-carrier protein] → 8-methyl-3-oxo-nonanoyl-ACP + acyl carrier protein + CO2  (cytosol)
   Genes: I889_RS04400 and I889_RS04405

68. 8-methyl-3-oxo-nonanoyl-ACPNADP+ oxidoreductase, EC 1.1.1.100
   8-methyl-3-oxo-nonanoyl-ACP + H+ + NADPH ⇌ 8-methyl-3-hydroxy-nonanoyl-ACP + NADP+  (cytosol)
   Genes: I889_RS05630

69. 8-methyl-trans-non-2-enoyl-ACPNAD+ oxidoreductase (A-specific), EC 1.3.1.9
   8-methyl-trans-non-2-enoyl-ACP + H+ + NADH → 8-methyl-nonanoyl-ACP + NAD+  (cytosol)
   Genes: I889_RS04535

70. 8-methyl-nonanoyl-ACPmalonyl-[acyl-carrier-protein] C-acyltransferase (decarboxylating), EC 2.3.1.41
   8-methyl-nonanoyl-ACP + H+ + Malonyl-[acyl-carrier protein] → 10-methyl-3-oxo-undecanoyl-ACP + acyl carrier protein + CO2  (cytosol)
   Genes: I889_RS04400 and I889_RS04405

71. 10-methyl-3-oxo-undecanoyl-ACPNADP+ oxidoreductase, EC 1.1.1.100
   10-methyl-3-oxo-undecanoyl-ACP + H+ + NADPH ⇌ 10-methyl-3-hydroxy-undecanoyl-ACP + NADP+  (cytosol)
   Genes: I889_RS05630

72. 2-Methylprop-2-enoyl-CoA (2-Methylbut-2-enoyl-CoA), EC 4.2.1.17
   2-methylcrotonoyl-CoA(4-) + H2O ⇌ (2S,3S)-3-hydroxy-2-methylbutanoyl-CoA(4-)  (cytosol)
   Genes: I889_RS14390

73. 3-hydroxyacyl-CoA dehydrogenase (2-Methylacetoacetyl-CoA), EC 1.1.1.35
   (2S,3S)-3-hydroxy-2-methylbutanoyl-CoA(4-) + NAD+ ⇌ 2-methylacetoacetyl-CoA(4-) + H+ + NADH  (cytosol)
   Genes: (I889_RS14390 or I889_RS11480) and I889_RS14390

74. Fatty-Acid- Coenzyme A Ligase (Tetradecanoate), EC 6.2.1.3
   ATP + CoA + tetradecanoate (n-C14:0) → AMP + Diphosphate + Tetradecanoyl-CoA (n-C14:0CoA)  (cytosol)
   Genes: I889_RS14130 or I889_RS16035 or I889_RS14400

75. C160 Fatty Acid Activation, EC 6.2.1.3
   ATP + CoA + Hexadecanoate (n-C16:0) → AMP + Palmitoyl-CoA (n-C16:0CoA) + Diphosphate  (cytosol)
   Genes: I889_RS14400 or I889_RS14130 or I889_RS16035

76. Fatty-Acid- Coenzyme A Ligase (Hexadecenoate)
   ATP + CoA + Hexadecenoate (n-C16:1) ⇌ AMP + Hexadecenoyl-CoA (n-C16:1CoA) + Diphosphate  (cytosol)
   Genes: I889_RS14400 or I889_RS16035 or I889_RS14130

77. C180 Fatty Acid Activation, EC 6.2.1.3
   ATP + CoA + octadecanoate (n-C18:0) → AMP + Diphosphate + Stearoyl-CoA (n-C18:0CoA)  (cytosol)
   Genes: I889_RS14400 or I889_RS14130 or I889_RS16035

78. C181 Fatty Acid Activation, EC 6.2.1.3
   ATP + CoA + octadecenoate (n-C18:1) → AMP + Octadecenoyl-CoA (n-C18:1CoA) + Diphosphate  (cytosol)
   Genes: I889_RS14400 or I889_RS16035 or I889_RS14130

79. fatty-acid--CoA ligase (ANTEISO15), EC 6.2.1.3
   ATP + CoA + Fatty acid (Anteiso-C15:0) ⇌ fa4coa,Anteiso-C15:0 CoA Anteisopentadecanoyl-CoA + AMP + Diphosphate  (cytosol)
   Genes: I889_RS14400 or I889_RS14130 or I889_RS16035

80. fatty-acid--CoA ligase (ANTEISO17), EC 6.2.1.3
   ATP + CoA + Fatty acid (Anteiso-C17:0) ⇌ fa12coa,Anteiso-C17:0 CoA Anteisoheptadecanoyl-CoA + AMP + Diphosphate  (cytosol)
   Genes: I889_RS16035 or I889_RS14130 or I889_RS14400

81. fatty-acid--CoA ligase (ISO14), EC 6.2.1.3
   ATP + CoA + Fatty acid (Iso-C14:0) ⇌ AMP + fa1coa,Iso-C14:0 CoA Isotetradecanoyl-CoA + Diphosphate  (cytosol)
   Genes: I889_RS14130 or I889_RS16035 or I889_RS14400

82. fatty-acid--CoA ligase (ISO15), EC 6.2.1.3
   ATP + CoA + Fatty acid (Iso-C15:0) ⇌ AMP + fa3coa,Iso-C15:0 CoA Isopentadecanoyl-CoA + Diphosphate  (cytosol)
   Genes: I889_RS14130 or I889_RS16035 or I889_RS14400

83. fatty-acid--CoA ligase (ISO16), EC 6.2.1.3
   ATP + CoA + Fatty acid (iso-C16:0) ⇌ AMP + fa6coa,Iso-C16:0 CoA Isohexadecanoyl-CoA + Diphosphate  (cytosol)
   Genes: I889_RS14130 or I889_RS16035 or I889_RS14400

84. fatty-acid--CoA ligase (ISO17), EC 6.2.1.3
   ATP + CoA + Fatty acid (Iso-C17:0) ⇌ AMP + fa11coa, Iso-C17:0 CoA Isoheptadecanoyl-CoA + Diphosphate  (cytosol)
   Genes: I889_RS14400 or I889_RS14130 or I889_RS16035

85. 3-hydroxyacyl-CoA dehydrogenase (acetoacetyl-CoA), EC 1.1.1.35
   Acetoacetyl-CoA + H+ + NADH ⇌ (S)-3-hydroxybutanoyl-CoA(4-) + NAD+  (cytosol)
   Genes: (I889_RS11480 or I889_RS14390) and I889_RS14390

86. 3-hydroxyacyl-CoA dehydrogenase (3-oxohexanoyl-CoA), EC 1.1.1.35
   3-Oxohexanoyl-CoA + H+ + NADH ⇌ (S)-3-Hydroxyhexanoyl-CoA + NAD+  (cytosol)
   Genes: I889_RS14390 and (I889_RS14390 or I889_RS11480)

87. 3-hydroxyacyl-CoA dehydrogenase (3-oxooctanoyl-CoA), EC 1.1.1.35
   3-Oxooctanoyl-CoA + H+ + NADH ⇌ (S)-3-Hydroxyoctanoyl-CoA + NAD+  (cytosol)
   Genes: (I889_RS14390 or I889_RS11480) and I889_RS14390

88. 3-hydroxyacyl-CoA dehydrogenase (3-oxodecanoyl-CoA), EC 1.1.1.35
   3-Oxodecanoyl-CoA + H+ + NADH ⇌ (S)-3-Hydroxydecanoyl-CoA + NAD+  (cytosol)
   Genes: I889_RS14390 and (I889_RS14390 or I889_RS11480)

89. 3-hydroxyacyl-CoA dehydrogenase (3-oxododecanoyl-CoA), EC 1.1.1.35
   3-Oxododecanoyl-CoA + H+ + NADH ⇌ (S)-3-Hydroxydodecanoyl-CoA + NAD+  (cytosol)
   Genes: I889_RS14390 and (I889_RS14390 or I889_RS11480)

90. 3-hydroxyacyl-CoA dehydrogenase (3-oxotetradecanoyl-CoA), EC 1.1.1.35
   3-Oxotetradecanoyl-CoA + H+ + NADH ⇌ (S)-3-Hydroxytetradecanoyl-CoA + NAD+  (cytosol)
   Genes: (I889_RS11480 or I889_RS14390) and I889_RS14390

91. 3-hydroxyacyl-CoA dehydrogenase (3-oxohexadecanoyl-CoA), EC 1.1.1.35
   3-oxopalmitoyl-CoA(4-) + H+ + NADH ⇌ (S)-3-Hydroxyhexadecanoyl-CoA + NAD+  (cytosol)
   Genes: (I889_RS11480 or I889_RS14390) and I889_RS14390

92. 3-hydroxyadipyl-CoA dehydrogenase (NADH), EC 1.1.1.35
   (3S)-3-Hydroxyadipyl-CoA + NAD+ → H+ + NADH + 3-Oxoadipyl-CoA  (cytosol)
   Genes: I889_RS14390 and (I889_RS11480 or I889_RS14390)

93. beta-ketoacyl-ACP synthase, EC 2.3.1.41
   Acetyl-ACP + H+ + Malonyl-[acyl-carrier protein] → acyl carrier protein + Acetoacetyl-ACP + CO2  (cytosol)
   Genes: I889_RS04400 and I889_RS04405

94. 3-oxoacyl-[acyl-carrier-protein] reductase (n-C4:0), EC 1.1.1.100
   Acetoacetyl-ACP + H+ + NADPH ⇌ (3R)-3-Hydroxyacyl-[acyl-carrier protein] + NADP+  (cytosol)
   Genes: I889_RS05630

95. 3-hydroxyacyl-[acyl-carrier-protein] dehydratase (n-C4:0), EC 4.2.1.59
   (3R)-3-Hydroxyacyl-[acyl-carrier protein] → But-2-enoyl-[acyl-carrier protein] + H2O  (cytosol)

96. enoyl-[acyl-carrier-protein] reductase (NADH) (n-C4:0), EC 1.3.1.9
   But-2-enoyl-[acyl-carrier protein] + H+ + NADH → Butyryl-ACP (n-C4:0ACP) + NAD+  (cytosol)
   Genes: I889_RS04535

97. 3-oxoacyl-[acyl-carrier-protein] synthase (n-C6:0), EC 2.3.1.41
   Butyryl-ACP (n-C4:0ACP) + H+ + Malonyl-[acyl-carrier protein] → 3-Oxohexanoyl-[acyl-carrier protein] + acyl carrier protein + CO2  (cytosol)
   Genes: I889_RS04405 and I889_RS04400

98. 3-oxoacyl-[acyl-carrier-protein] reductase (n-C6:0), EC 1.1.1.100
   3-Oxohexanoyl-[acyl-carrier protein] + H+ + NADPH ⇌ (R)-3-Hydroxyhexanoyl-[acyl-carrier protein] + NADP+  (cytosol)
   Genes: I889_RS05630

99. 3-hydroxyacyl-[acyl-carrier-protein] dehydratase (n-C6:0), EC 4.2.1.59
   (R)-3-Hydroxyhexanoyl-[acyl-carrier protein] → H2O + trans-Hex-2-enoyl-[acyl-carrier protein]  (cytosol)

100. enoyl-[acyl-carrier-protein] reductase (NADH) (n-C6:0), EC 1.3.1.9
   H+ + NADH + trans-Hex-2-enoyl-[acyl-carrier protein] → Hexanoyl-ACP (n-C6:0ACP) + NAD+  (cytosol)
   Genes: I889_RS04535

101. 3-oxoacyl-[acyl-carrier-protein] synthase (n-C8:0), EC 2.3.1.41
   H+ + Hexanoyl-ACP (n-C6:0ACP) + Malonyl-[acyl-carrier protein] → 3-Oxooctanoyl-[acyl-carrier protein] + acyl carrier protein + CO2  (cytosol)
   Genes: I889_RS04400 and I889_RS04405

102. 3-oxoacyl-[acyl-carrier-protein] reductase (n-C8:0), EC 1.1.1.100
   3-Oxooctanoyl-[acyl-carrier protein] + H+ + NADPH ⇌ (R)-3-Hydroxyoctanoyl-[acyl-carrier protein] + NADP+  (cytosol)
   Genes: I889_RS05630

103. 3-hydroxyacyl-[acyl-carrier-protein] dehydratase (n-C8:0), EC 4.2.1.59
   (R)-3-Hydroxyoctanoyl-[acyl-carrier protein] → H2O + trans-Oct-2-enoyl-[acyl-carrier protein]  (cytosol)

104. enoyl-[acyl-carrier-protein] reductase (NADH) (n-C8:0), EC 1.3.1.9
   H+ + NADH + trans-Oct-2-enoyl-[acyl-carrier protein] → NAD+ + Octanoyl-ACP (n-C8:0ACP)  (cytosol)
   Genes: I889_RS04535

105. 3-oxoacyl-[acyl-carrier-protein] synthase (n-C10:0), EC 2.3.1.41
   H+ + Malonyl-[acyl-carrier protein] + Octanoyl-ACP (n-C8:0ACP) → 3-Oxodecanoyl-[acyl-carrier protein] + acyl carrier protein + CO2  (cytosol)
   Genes: I889_RS04400 and I889_RS04405

106. 3-oxoacyl-[acyl-carrier-protein] reductase (n-C10:0), EC 1.1.1.100
   3-Oxodecanoyl-[acyl-carrier protein] + H+ + NADPH ⇌ (R)-3-Hydroxydecanoyl-[acyl-carrier protein] + NADP+  (cytosol)
   Genes: I889_RS05630

107. 3-hydroxyacyl-[acyl-carrier-protein] dehydratase (n-C10:0), EC 4.2.1.59
   (R)-3-Hydroxydecanoyl-[acyl-carrier protein] → H2O + trans-Dec-2-enoyl-[acyl-carrier protein]  (cytosol)

108. enoyl-[acyl-carrier-protein] reductase (NADH) (n-C10:0), EC 1.3.1.9
   H+ + NADH + trans-Dec-2-enoyl-[acyl-carrier protein] → Decanoyl-ACP (n-C10:0ACP) + NAD+  (cytosol)
   Genes: I889_RS04535

109. 3-oxoacyl-[acyl-carrier-protein] synthase (n-C12:0), EC 2.3.1.41
   Decanoyl-ACP (n-C10:0ACP) + H+ + Malonyl-[acyl-carrier protein] → 3-Oxododecanoyl-[acyl-carrier protein] + acyl carrier protein + CO2  (cytosol)
   Genes: I889_RS04405 and I889_RS04400

110. 3-oxoacyl-[acyl-carrier-protein] reductase (n-C12:0), EC 1.1.1.100
   3-Oxododecanoyl-[acyl-carrier protein] + H+ + NADPH ⇌ (R)-3-Hydroxydodecanoyl-[acyl-carrier protein] + NADP+  (cytosol)
   Genes: I889_RS05630

111. 3-hydroxyacyl-[acyl-carrier-protein] dehydratase (n-C12:0), EC 4.2.1.59
   (R)-3-Hydroxydodecanoyl-[acyl-carrier protein] → H2O + trans-Dodec-2-enoyl-[acyl-carrier protein]  (cytosol)

112. enoyl-[acyl-carrier-protein] reductase (NADH) (n-C12:0), EC 1.3.1.9
   H+ + NADH + trans-Dodec-2-enoyl-[acyl-carrier protein] → Dodecanoyl-ACP (n-C12:0ACP) + NAD+  (cytosol)
   Genes: I889_RS04535

113. 3-oxoacyl-[acyl-carrier-protein] synthase (n-C14:0), EC 2.3.1.41
   Dodecanoyl-ACP (n-C12:0ACP) + H+ + Malonyl-[acyl-carrier protein] → 3-Oxotetradecanoyl-[acyl-carrier protein] + acyl carrier protein + CO2  (cytosol)
   Genes: I889_RS04400 and I889_RS04405

114. 3-oxoacyl-[acyl-carrier-protein] reductase (n-C14:0), EC 1.1.1.100
   3-Oxotetradecanoyl-[acyl-carrier protein] + H+ + NADPH ⇌ (R)-3-Hydroxytetradecanoyl-[acyl-carrier protein] + NADP+  (cytosol)
   Genes: I889_RS05630

115. 3-hydroxyacyl-[acyl-carrier-protein] dehydratase (n-C14:0), EC 4.2.1.59
   (R)-3-Hydroxytetradecanoyl-[acyl-carrier protein] → H2O + trans-Tetradec-2-enoyl-[acyl-carrier protein]  (cytosol)

116. enoyl-[acyl-carrier-protein] reductase (NADH) (n-C14:0), EC 1.3.1.9
   H+ + NADH + trans-Tetradec-2-enoyl-[acyl-carrier protein] → Myristoyl-ACP (n-C14:0ACP) + NAD+  (cytosol)
   Genes: I889_RS04535

117. 3-oxoacyl-[acyl-carrier-protein] synthase (n-C16:0), EC 2.3.1.41
   H+ + Malonyl-[acyl-carrier protein] + Myristoyl-ACP (n-C14:0ACP) → 3-Oxohexadecanoyl-[acyl-carrier protein] + acyl carrier protein + CO2  (cytosol)
   Genes: I889_RS04405 and I889_RS04400

118. 3-oxoacyl-[acyl-carrier-protein] reductase (n-C16:0), EC 1.1.1.100
   3-Oxohexadecanoyl-[acyl-carrier protein] + H+ + NADPH ⇌ R-3-hydroxypalmitoyl-[acyl-carrier protein] + NADP+  (cytosol)
   Genes: I889_RS05630

119. 3-hydroxyacyl-[acyl-carrier-protein] dehydratase (n-C16:0), EC 4.2.1.59
   R-3-hydroxypalmitoyl-[acyl-carrier protein] → H2O + trans-Hexadec-2-enoyl-[acyl-carrier protein]  (cytosol)

120. enoyl-[acyl-carrier-protein] reductase (NADH) (n-C16:0), EC 1.3.1.9
   H+ + NADH + trans-Hexadec-2-enoyl-[acyl-carrier protein] → NAD+ + Palmitoyl-ACP (n-C16:0ACP)  (cytosol)
   Genes: I889_RS04535

121. 3-oxoacyl-[acyl-carrier-protein] synthase (n-C18:0), EC 2.3.1.41
   H+ + Malonyl-[acyl-carrier protein] + Palmitoyl-ACP (n-C16:0ACP) → 3-Oxooctadecanoyl-[acyl-carrier protein] + acyl carrier protein + CO2  (cytosol)
   Genes: I889_RS04405 and I889_RS04400

122. 3-oxoacyl-[acyl-carrier-protein] reductase (n-C18:0), EC 1.1.1.100
   3-Oxooctadecanoyl-[acyl-carrier protein] + H+ + NADPH ⇌ (R)-3-Hydroxyoctadecanoyl-[acyl-carrier protein] + NADP+  (cytosol)
   Genes: I889_RS05630

123. 3-hydroxyacyl-[acyl-carrier-protein] dehydratase (n-C18:0), EC 4.2.1.59
   (R)-3-Hydroxyoctadecanoyl-[acyl-carrier protein] → H2O + trans-octadec-2-enoyl-[acyl-carrier protein]  (cytosol)

124. enoyl-[acyl-carrier-protein] reductase (NADH) (n-C18:0), EC 1.3.1.9
   H+ + NADH + trans-octadec-2-enoyl-[acyl-carrier protein] → NAD+ + Octadecanoyl-ACP (n-C18:0ACP)  (cytosol)
   Genes: I889_RS04535

Genes: I889_RS05630, I889_RS04400, I889_RS04405, I889_RS14110, I889_RS11175, I889_RS04535, I889_RS14390, I889_RS14130, I889_RS16035, I889_RS14400, I889_RS11480